Urea cycle in Streptococcus pneumoniae TCH8431 19A
Subsystem of AGORA2 Streptococcus pneumoniae TCH8431 19A, a genome-scale metabolic model of Streptococcus pneumoniae TCH8431 19A, version 2.01. It holds 3 reactions and 2 genes.

reaction | equation | compartment | EC | gene rule | PMID
L-Glutamate 5-Semialdehyde Dehydratase (Spontaneous) | L-Glutamate 5-semialdehyde → 1-Pyrroline-5-carboxylate + H2O + H+ | cytosol | - | - | -
ornithine carbamoyltransferase | Carbamoyl phosphate + Ornithine ⇌ L-citrulline + H+ + phosphate | cytosol | 2.1.3.3 | 525381.4.150_21.peg | -
Spermidine Synthase | S-Adenosylmethioninamine + Putrescine → 5-Methylthioadenosine + H+ + Spermidine | cytosol | 2.5.1.16 | HMPREF0837_RS07510 | -

Genes: 525381.4.150_21.peg, HMPREF0837_RS07510